A KEGG organism pathway
Organism: Palleronia sp. THAF1 (Prokaryotes > Bacteria > Alphaproteobacteria > Palleronia)
Derived from the reference map by orthology, which does not show that the pathway is active here.

Reactions:
3-Cyano-L-alanine => gamma-Glutamyl-beta-cyanoalanine. 3-Cyano-L-alanine + L-Glutamate <=> gamma-Glutamyl-beta-cyanoalanine + H2O (R03970, EC 2.3.2.2). Catalysed by gamma-glutamyltranspeptidase / glutathione hydrolase: ggt (FIU81_04585), ywrD (FIU81_14600).
3-Aminopropiononitrile => gamma-Glutamyl-beta-aminopropiononitrile. 3-Aminopropiononitrile + L-Glutamate <=> gamma-Glutamyl-beta-aminopropiononitrile + H2O (R03971, EC 2.3.2.2). Catalysed by gamma-glutamyltranspeptidase / glutathione hydrolase: ggt, ywrD.
Dhurrin => (S)-4-Hydroxymandelonitrile. Dhurrin + H2O <=> (S)-4-Hydroxymandelonitrile + beta-D-Glucose (R10035, EC 3.2.1.21). Catalysed by beta-glucosidase: bglA (FIU81_10925).
Glycine <=> L-Serine. 5,10-Methylenetetrahydrofolate + Glycine + H2O <=> Tetrahydrofolate + L-Serine (R00945, EC 2.1.2.1). Catalysed by glycine hydroxymethyltransferase: glyA1 (FIU81_03765).
Prunasin => Mandelonitrile. Prunasin + H2O <=> Mandelonitrile + D-Glucose (R02558, EC 3.2.1.21). Catalysed by beta-glucosidase: bglA.
Amygdalin => Prunasin. Prunasin + D-Glucose <=> Amygdalin + H2O (R02985, EC 3.2.1.21). Catalysed by beta-glucosidase: bglA.
Lotaustralin => (2R)-2-Hydroxy-2-methylbutanenitrile. Lotaustralin + H2O <=> (2R)-2-Hydroxy-2-methylbutanenitrile + beta-D-Glucose (R10039, EC 3.2.1.21). Catalysed by beta-glucosidase: bglA.
Linamarin => Acetone cyanohydrin. Linamarin + H2O <=> Acetone cyanohydrin + beta-D-Glucose (R10040, EC 3.2.1.21). Catalysed by beta-glucosidase: bglA.

Name of this pathway: Cyanoamino acid metabolism - Palleronia sp. THAF1
KEGG pathway maru00460
Class: Metabolism > Metabolism of other amino acids
